Mada106 (Talon-Jost/SynCom): serotonin degradation
Organism: an organism or community that the file does not name
79 reactions and 19 genes.

1. 2,5-dioxopentanoate:NADP+ 5-oxidoreductase (rxn00196_c0), EC 1.2.1.26
   H2O + NADP + 2,5-Dioxopentanoate <=> 2 H+ + 2-Oxoglutarate + NADPH  (cytosol)
   Genes: gnl_DSMZ_unitig_0_quiver_consensus_1021411_1022826 or gnl_DSMZ_unitig_0_quiver_consensus_1032980_1034398 or gnl_DSMZ_unitig_0_quiver_consensus_1567961_1566486 or gnl_DSMZ_unitig_0_quiver_consensus_2459018_2457528 or gnl_DSMZ_unitig_0_quiver_consensus_2879809_2881311 or gnl_DSMZ_unitig_0_quiver_consensus_3071914_3070475 or gnl_DSMZ_unitig_0_quiver_consensus_3193510_3192083

2. Ethanol:NAD+ oxidoreductase (rxn00543_c0), EC 1.1.1.1
   NAD + Ethanol <=> H+ + NADH + Acetaldehyde  (cytosol)
   Genes: gnl_DSMZ_unitig_0_quiver_consensus_2879521_2878382

3. Acetaldehyde:NAD+ oxidoreductase (rxn00506_c0), EC 1.2.1.5
   H2O + NAD + Acetaldehyde => 2 H+ + NADH + Acetate  (cytosol)
   Genes: gnl_DSMZ_unitig_0_quiver_consensus_1021363_1022832 or gnl_DSMZ_unitig_0_quiver_consensus_1032980_1034398 or gnl_DSMZ_unitig_0_quiver_consensus_1567961_1566486 or gnl_DSMZ_unitig_0_quiver_consensus_2459042_2457567 or gnl_DSMZ_unitig_0_quiver_consensus_2879809_2881311 or gnl_DSMZ_unitig_0_quiver_consensus_3071914_3070475

4. 3-aminopropanal:NAD+ oxidoreductase (rxn00653_c0), EC 1.2.1.19, 1.5.1.35
   2 H+ + NADH + beta-Alanine <=> H2O + NAD + 3-Aminopropanal  (cytosol)
   Genes: gnl_DSMZ_unitig_0_quiver_consensus_1021417_1022817 or gnl_DSMZ_unitig_0_quiver_consensus_1032980_1034398 or gnl_DSMZ_unitig_0_quiver_consensus_1567961_1566486 or gnl_DSMZ_unitig_0_quiver_consensus_2459042_2457567 or gnl_DSMZ_unitig_0_quiver_consensus_2879809_2881311 or gnl_DSMZ_unitig_0_quiver_consensus_3071914_3070475

5. Glycerol:NAD+ oxidoreductase (rxn00763_c0), EC 1.1.1.21, 1.1.1.139
   NAD + Glycerol <=> H+ + NADH + D-Glyceraldehyde  (cytosol)
   Genes: gnl_DSMZ_unitig_0_quiver_consensus_2879521_2878382 or gnl_DSMZ_unitig_0_quiver_consensus_3015558_3014731 or gnl_DSMZ_unitig_0_quiver_consensus_3145534_3146394

6. D-Glyceraldehyde:NAD+ oxidoreductase (rxn01286_c0), EC 1.2.1.3, 1.1.1.70
   H2O + NAD + D-Glyceraldehyde => 2 H+ + NADH + Glycerate  (cytosol)
   Genes: gnl_DSMZ_unitig_0_quiver_consensus_1021411_1022826 or gnl_DSMZ_unitig_0_quiver_consensus_1032980_1034398 or gnl_DSMZ_unitig_0_quiver_consensus_1567961_1566486 or gnl_DSMZ_unitig_0_quiver_consensus_2879809_2881311 or gnl_DSMZ_unitig_0_quiver_consensus_3071914_3070475

7. 4-Aminobutyraldehyde:NAD+ oxidoreductase (rxn01459_c0), EC 1.2.1.3, 1.1.1.70
   H2O + NADP + 4-Aminobutanal => 2 H+ + NADPH + GABA  (cytosol)
   Genes: gnl_DSMZ_unitig_0_quiver_consensus_1021411_1022826 or gnl_DSMZ_unitig_0_quiver_consensus_1032980_1034398 or gnl_DSMZ_unitig_0_quiver_consensus_1567961_1566486 or gnl_DSMZ_unitig_0_quiver_consensus_2879809_2881311 or gnl_DSMZ_unitig_0_quiver_consensus_3071914_3070475

8. Retinol:NAD+ oxidoreductase (rxn01530_c0), EC 1.1.1.105
   NAD + Retinol <=> H+ + NADH + Retinal  (cytosol)
   Genes: gnl_DSMZ_unitig_0_quiver_consensus_251566_252099 or gnl_DSMZ_unitig_0_quiver_consensus_2879521_2878382

9. Tryptamine:oxygen oxidoreductase(deaminating)(flavin-containing) (rxn01564_c0), EC 1.4.3.4, 1.4.3.9
   H2O + O2 + Tryptamine => H2O2 + NH3 + Indoleacetaldehyde  (cytosol)
   Genes: gnl_DSMZ_unitig_0_quiver_consensus_1225161_1226444

10. Indole-3-acetaldehyde:NAD+ oxidoreductase (rxn01937_c0), EC 1.2.1.3, 1.1.1.70
   H2O + NAD + Indoleacetaldehyde <=> 2 H+ + NADH + Indoleacetate  (cytosol)
   Genes: gnl_DSMZ_unitig_0_quiver_consensus_1021411_1022826 or gnl_DSMZ_unitig_0_quiver_consensus_1032980_1034398 or gnl_DSMZ_unitig_0_quiver_consensus_1567961_1566486 or gnl_DSMZ_unitig_0_quiver_consensus_2879809_2881311 or gnl_DSMZ_unitig_0_quiver_consensus_3071914_3070475

11. UDPglucuronate beta-D-glucuronosyltransferase(acceptor-unspecific) (rxn01697_c0), EC 2.4.1.17
   UDPglucuronate + Estrone <=> UDP + Estrone glucuronide  (cytosol)
   Genes: gnl_DSMZ_unitig_0_quiver_consensus_2146818_2147885

12. Propane-1,3-diol:NAD+ 1-oxidoreductase (rxn01710_c0), EC 1.1.1.202
   H+ + NADH + Propanal <=> NAD + Optal  (cytosol)
   Genes: gnl_DSMZ_unitig_0_quiver_consensus_2871294_2872535 or gnl_DSMZ_unitig_0_quiver_consensus_2879521_2878382

13. Tyramine:oxygen oxidoreductase(deaminating)(flavin-containing) (rxn01715_c0), EC 1.4.3.4, 1.4.3.9
   H2O + O2 + Tyramine => H2O2 + NH3 + 4-Hydroxyphenylacetaldehyde  (cytosol)
   Genes: gnl_DSMZ_unitig_0_quiver_consensus_1225161_1226444

14. 4-Hydroxyphenylethanol:NAD+ oxidoreductase (rxn02996_c0), EC 1.1.1.1
   NAD + Tyrosol <=> H+ + NADH + 4-Hydroxyphenylacetaldehyde  (cytosol)
   Genes: gnl_DSMZ_unitig_0_quiver_consensus_2879521_2878382

15. UDPglucuronate beta-D-glucuronosyltransferase(acceptor-unspecific) (rxn01721_c0), EC 2.4.1.17
   2 H+ + 2 UDPglucuronate + Bilirubin => 2 UDP + Bilirubin-bisglucuronoside  (cytosol)
   Genes: gnl_DSMZ_unitig_0_quiver_consensus_2146818_2147885

16. UDPglucuronate beta-D-glucuronosyltransferase(acceptor-unspecific) (rxn01795_c0), EC 2.4.1.17
   UDPglucuronate + Androsterone <=> UDP + Androsterone glucuronide  (cytosol)
   Genes: gnl_DSMZ_unitig_0_quiver_consensus_2146818_2147885

17. 17beta-hydroxysteroid UDP-glucuronosyltransferase (rxn01812_c0), EC 2.4.1.17
   UDPglucuronate + Testosterone <=> UDP + Testosterone glucuronide  (cytosol)
   Genes: gnl_DSMZ_unitig_0_quiver_consensus_2146818_2147885

18. Aminoacetone:oxygen oxidoreductase(deaminating)(flavin-containing) (rxn01833_c0), EC 1.4.3.4, 1.4.3.9
   H2O + O2 + Aminoacetone => H2O2 + NH3 + 2-Oxopropanal  (cytosol)
   Genes: gnl_DSMZ_unitig_0_quiver_consensus_1225161_1226444

19. 4-[(1R)-2-Amino-1-hydroxyethyl]-1,2-benzenediol:oxygen oxidoreductase(deaminating)(flavin-containing) (rxn01836_c0), EC 1.4.3.4, 1.4.3.9
   H2O + O2 + Arterenol => H2O2 + NH3 + 3,4-Dihydroxymandelaldehyde  (cytosol)
   Genes: gnl_DSMZ_unitig_0_quiver_consensus_1225161_1226444

20. 3,4-Dihydroxyphenylethyleneglycol:NAD+ oxidoreductase (rxn03333_c0), EC 1.1.1.1
   NAD + 3,4-Dihydroxyphenylethyleneglycol <=> H+ + NADH + 3,4-Dihydroxymandelaldehyde  (cytosol)
   Genes: gnl_DSMZ_unitig_0_quiver_consensus_2879521_2878382

21. 3,4-Dihydroxymandelaldehyde:NAD+ oxidoreductase (rxn03335_c0), EC 1.2.1.5
   H2O + NAD + 3,4-Dihydroxymandelaldehyde <=> 2 H+ + NADH + Dihydroxymandelic acid  (cytosol)
   Genes: gnl_DSMZ_unitig_0_quiver_consensus_1021363_1022832 or gnl_DSMZ_unitig_0_quiver_consensus_1032980_1034398 or gnl_DSMZ_unitig_0_quiver_consensus_1567961_1566486 or gnl_DSMZ_unitig_0_quiver_consensus_2459042_2457567 or gnl_DSMZ_unitig_0_quiver_consensus_2879809_2881311 or gnl_DSMZ_unitig_0_quiver_consensus_3071914_3070475

22. 4-aminobutanal:NAD+ 1-oxidoreductase (rxn01851_c0), EC 1.2.1.19, 1.5.1.35
   H2O + NAD + 4-Aminobutanal => 2 H+ + NADH + GABA  (cytosol)
   Genes: gnl_DSMZ_unitig_0_quiver_consensus_1021417_1022817 or gnl_DSMZ_unitig_0_quiver_consensus_1032980_1034398 or gnl_DSMZ_unitig_0_quiver_consensus_1567961_1566486 or gnl_DSMZ_unitig_0_quiver_consensus_2879809_2881311 or gnl_DSMZ_unitig_0_quiver_consensus_3071914_3070475

23. Phenylethylalcohol:NAD+ oxidoreductase (rxn01902_c0), EC 1.1.1.1
   NAD + 2-phenylethanol <=> H+ + NADH + alpha-Tolualdehyde  (cytosol)
   Genes: gnl_DSMZ_unitig_0_quiver_consensus_2879521_2878382

24. Phenethylamine:oxygen oxidoreductase (deaminating) (rxn01903_c0), EC 1.4.3.4, 1.4.3.9
   H2O + O2 + Phenethylamine => H2O2 + NH3 + alpha-Tolualdehyde  (cytosol)
   Genes: gnl_DSMZ_unitig_0_quiver_consensus_1225161_1226444

25. rxn02078 (rxn02078_c0), EC 2.4.1.17
   H+ + UDPglucuronate + Tretin M => UDP + Retinoyl glucuronide  (cytosol)
   Genes: gnl_DSMZ_unitig_0_quiver_consensus_2146818_2147885

26. 5-Hydroxytryptamine:oxygen oxidoreductase(deaminating)(flavin-containing) (rxn02081_c0), EC 1.4.3.4, 1.4.3.9
   H2O + O2 + Serotonin => H2O2 + NH3 + 5-Hydroxyindoleacetaldehyde  (cytosol)
   Genes: gnl_DSMZ_unitig_0_quiver_consensus_1225161_1226444

27. 5-Hydroxyindoleacetaldehyde:NAD+ oxidoreductase (rxn03354_c0), EC 1.2.1.3, 1.1.1.70
   H2O + NAD + 5-Hydroxyindoleacetaldehyde <=> 2 H+ + NADH + 5-Hydroxyindoleacetate  (cytosol)
   Genes: gnl_DSMZ_unitig_0_quiver_consensus_1021411_1022826 or gnl_DSMZ_unitig_0_quiver_consensus_1032980_1034398 or gnl_DSMZ_unitig_0_quiver_consensus_1567961_1566486 or gnl_DSMZ_unitig_0_quiver_consensus_2879809_2881311 or gnl_DSMZ_unitig_0_quiver_consensus_3071914_3070475

28. 4-[(1R)-1-Hydroxy-2-(methylamino)ethyl]-1,2-benzenediol:oxygen oxidoreductase(deaminating)(flavin-containing) (rxn02087_c0), EC 1.4.3.4, 1.4.3.9
   H2O + O2 + L-Adrenaline => H2O2 + Methanamine + 3,4-Dihydroxymandelaldehyde  (cytosol)
   Genes: gnl_DSMZ_unitig_0_quiver_consensus_1225161_1226444

29. 2-Propyn-1-al:NAD+ oxidoreductase (rxn02106_c0), EC 1.2.1.3, 1.1.1.70
   H2O + NAD + 2-Propyn-1-al <=> 2 H+ + NADH + Propynoate  (cytosol)
   Genes: gnl_DSMZ_unitig_0_quiver_consensus_1021411_1022826 or gnl_DSMZ_unitig_0_quiver_consensus_1032980_1034398 or gnl_DSMZ_unitig_0_quiver_consensus_1567961_1566486 or gnl_DSMZ_unitig_0_quiver_consensus_2879809_2881311 or gnl_DSMZ_unitig_0_quiver_consensus_3071914_3070475

30. D-Glucuronolactone:NAD+ oxidoreductase (rxn02122_c0), EC 1.2.1.3, 1.1.1.70
   2 H2O + NAD + Glucurone => 3 H+ + NADH + D-Glucarate  (cytosol)
   Genes: gnl_DSMZ_unitig_0_quiver_consensus_1021411_1022826 or gnl_DSMZ_unitig_0_quiver_consensus_1032980_1034398 or gnl_DSMZ_unitig_0_quiver_consensus_1567961_1566486 or gnl_DSMZ_unitig_0_quiver_consensus_2879809_2881311 or gnl_DSMZ_unitig_0_quiver_consensus_3071914_3070475

31. UDPglucuronate beta-D-glucuronosyltransferase(acceptor-unspecific) (rxn02217_c0), EC 2.4.1.17
   UDPglucuronate + Estradiol <=> UDP + Estradiol-17beta 3-glucuronide  (cytosol)
   Genes: gnl_DSMZ_unitig_0_quiver_consensus_2146818_2147885

32. 4-Trimethylammoniobutanal:NAD+ 1-oxidoreductase (rxn02350_c0), EC 1.2.1.47
   H2O + NAD + 4-Trimethylammoniobutanal <=> 2 H+ + NADH + gamma-butyrobetaine  (cytosol)
   Genes: gnl_DSMZ_unitig_0_quiver_consensus_1021411_1022826 or gnl_DSMZ_unitig_0_quiver_consensus_1032977_1034404 or gnl_DSMZ_unitig_0_quiver_consensus_1567967_1566525 or gnl_DSMZ_unitig_0_quiver_consensus_2459018_2457528 or gnl_DSMZ_unitig_0_quiver_consensus_2879809_2881311 or gnl_DSMZ_unitig_0_quiver_consensus_3071914_3070475 or gnl_DSMZ_unitig_0_quiver_consensus_3193510_3192083

33. (S)-Methylmalonate semialdehyde:NAD+ oxidoreductase (rxn02729_c0), EC 1.2.1.3, 1.1.1.70
   H2O + NAD + 3-Oxo-2-methylpropanoate <=> 2 H+ + NADH + Methylmalonate  (cytosol)
   Genes: gnl_DSMZ_unitig_0_quiver_consensus_1021411_1022826 or gnl_DSMZ_unitig_0_quiver_consensus_1032980_1034398 or gnl_DSMZ_unitig_0_quiver_consensus_1567961_1566486 or gnl_DSMZ_unitig_0_quiver_consensus_2879809_2881311 or gnl_DSMZ_unitig_0_quiver_consensus_3071914_3070475

34. N-Acetylputrescine:oxygen oxidoreductase(deaminating)(flavin-containing) (rxn02826_c0), EC 1.4.3.4, 1.4.3.9
   H2O + O2 + N-Acetylputrescine => H2O2 + NH3 + N4-Acetylaminobutanal  (cytosol)
   Genes: gnl_DSMZ_unitig_0_quiver_consensus_1225161_1226444

35. N4-Acetylaminobutanal:NAD+ oxidoreductase (rxn03423_c0), EC 1.2.1.3, 1.1.1.70
   H2O + NAD + N4-Acetylaminobutanal <=> 2 H+ + NADH + 4-Acetamidobutanoate  (cytosol)
   Genes: gnl_DSMZ_unitig_0_quiver_consensus_1021411_1022826 or gnl_DSMZ_unitig_0_quiver_consensus_1032980_1034398 or gnl_DSMZ_unitig_0_quiver_consensus_1567961_1566486 or gnl_DSMZ_unitig_0_quiver_consensus_2879809_2881311 or gnl_DSMZ_unitig_0_quiver_consensus_3071914_3070475

36. Imidazole acetaldehyde:NAD+ oxidoreductase (rxn02853_c0), EC 1.2.1.3, 1.1.1.70
   H2O + NAD + Imidazole acetaldehyde <=> 2 H+ + NADH + 4-Imidazoleacetate  (cytosol)
   Genes: gnl_DSMZ_unitig_0_quiver_consensus_1021411_1022826 or gnl_DSMZ_unitig_0_quiver_consensus_1032980_1034398 or gnl_DSMZ_unitig_0_quiver_consensus_1567961_1566486 or gnl_DSMZ_unitig_0_quiver_consensus_2879809_2881311 or gnl_DSMZ_unitig_0_quiver_consensus_3071914_3070475

37. 4-(2-Aminoethyl)-1,2-benzenediol:oxygen oxidoreductase(deaminating)(flavin-containing) (rxn02993_c0), EC 1.4.3.4, 1.4.3.9
   H2O + O2 + Dopamine => H2O2 + NH3 + Protocatechuatealdehyde  (cytosol)
   Genes: gnl_DSMZ_unitig_0_quiver_consensus_1225161_1226444

38. 3,4-Dihydroxyphenylacetaldehyde:NAD+ oxidoreductase (rxn02364_c0), EC 1.2.1.29
   H2O + NAD + Protocatechuatealdehyde <=> 2 H+ + NADH + Homoprotocatechuate  (cytosol)
   Genes: gnl_DSMZ_unitig_0_quiver_consensus_1021363_1022832 or gnl_DSMZ_unitig_0_quiver_consensus_1032980_1034398 or gnl_DSMZ_unitig_0_quiver_consensus_1567961_1566486 or gnl_DSMZ_unitig_0_quiver_consensus_2459042_2457567 or gnl_DSMZ_unitig_0_quiver_consensus_2879809_2881311 or gnl_DSMZ_unitig_0_quiver_consensus_3071914_3070475

39. UDPglucuronate beta-D-glucuronosyltransferase(acceptor-unspecific) (rxn03024_c0), EC 2.4.1.17
   UDPglucuronate + Etiocholan-3alpha-ol-17-one <=> UDP + Etiocholan-3alpha-ol-17-one 3-glucuronide  (cytosol)
   Genes: gnl_DSMZ_unitig_0_quiver_consensus_2146818_2147885

40. UDPglucuronate beta-D-glucuronosyltransferase(acceptor-unspecific) (rxn03025_c0), EC 2.4.1.17
   UDPglucuronate + 2-Methoxyestrone <=> UDP + 2-Methoxyestrone 3-glucuronide  (cytosol)
   Genes: gnl_DSMZ_unitig_0_quiver_consensus_2146818_2147885

41. UDPglucuronate beta-D-glucuronosyltransferase(acceptor-unspecific) (rxn03026_c0), EC 2.4.1.17
   UDPglucuronate + 2-Methoxyestradiol-17beta <=> UDP + 2-Methoxy-estradiol-17beta 3-glucuronide  (cytosol)
   Genes: gnl_DSMZ_unitig_0_quiver_consensus_2146818_2147885

42. N-Methylhistamine:oxygen oxidoreductase (deaminating) (copper-containing) (rxn03195_c0), EC 1.4.3.4, 1.4.3.9
   H2O + O2 + 3-Methylhistamine => H2O2 + NH3 + Methylimidazoleacetaldehyde  (cytosol)
   Genes: gnl_DSMZ_unitig_0_quiver_consensus_1225161_1226444

43. UDPglucuronate beta-D-glucuronosyltransferase(acceptor-unspecific) (rxn03202_c0), EC 2.4.1.17
   UDPglucuronate + Estriol <=> UDP + 16-Glucuronide-estriol  (cytosol)
   Genes: gnl_DSMZ_unitig_0_quiver_consensus_2146818_2147885

44. rxn03282 (rxn03282_c0), EC 1.1.1.1
   NAD + 5beta-Cholestane-3alpha,7alpha,26-triol <=> H+ + NADH + 3alpha,7alpha-Dihydroxy-5beta-cholestan-26-al  (cytosol)
   Genes: gnl_DSMZ_unitig_0_quiver_consensus_2879521_2878382

45. 3alpha,7alpha-Dihydroxy-5beta-cholestan-26-al:NAD+ oxidoreductase (rxn03106_c0), EC 1.2.1.3, 1.1.1.70
   H2O + NAD + 3alpha,7alpha-Dihydroxy-5beta-cholestan-26-al <=> 2 H+ + NADH + 3alpha,7alpha-Dihydroxy-5beta-cholestanate  (cytosol)
   Genes: gnl_DSMZ_unitig_0_quiver_consensus_1021411_1022826 or gnl_DSMZ_unitig_0_quiver_consensus_1032980_1034398 or gnl_DSMZ_unitig_0_quiver_consensus_1567961_1566486 or gnl_DSMZ_unitig_0_quiver_consensus_2879809_2881311 or gnl_DSMZ_unitig_0_quiver_consensus_3071914_3070475

46. 3-Methoxytyramine:oxygen oxidoreductase (deaminating) (copper-containing) (rxn03342_c0), EC 1.4.3.4, 1.4.3.9
   H2O + O2 + 3-Methoxytyramine => H2O2 + NH3 + 3-Methoxy-4-hydroxyphenylacetaldehyde  (cytosol)
   Genes: gnl_DSMZ_unitig_0_quiver_consensus_1225161_1226444

47. L-Normetanephrine:oxygen oxidoreductase (deaminating) (copper-containing) (rxn03345_c0), EC 1.4.3.4, 1.4.3.9
   H2O + O2 + L-Normetanephrine => H2O2 + NH3 + 3-Methoxy-4-hydroxyphenylglycolaldehyde  (cytosol)
   Genes: gnl_DSMZ_unitig_0_quiver_consensus_1225161_1226444

48. 3-Methoxy-4-hydroxyphenylglycolaldehyde:NAD+ oxidoreductase (rxn03343_c0), EC 1.2.1.5
   H2O + NAD + 3-Methoxy-4-hydroxyphenylglycolaldehyde <=> 2 H+ + NADH + Vanillylmandelic acid  (cytosol)
   Genes: gnl_DSMZ_unitig_0_quiver_consensus_1021363_1022832 or gnl_DSMZ_unitig_0_quiver_consensus_1032980_1034398 or gnl_DSMZ_unitig_0_quiver_consensus_1567961_1566486 or gnl_DSMZ_unitig_0_quiver_consensus_2459042_2457567 or gnl_DSMZ_unitig_0_quiver_consensus_2879809_2881311 or gnl_DSMZ_unitig_0_quiver_consensus_3071914_3070475

49. L-Metanephrine:oxygen oxidoreductase (deaminating) (flavin-containing) (rxn03346_c0), EC 1.4.3.4, 1.4.3.9
   H2O + O2 + L-Metanephrine => H2O2 + Methanamine + 3-Methoxy-4-hydroxyphenylglycolaldehyde  (cytosol)
   Genes: gnl_DSMZ_unitig_0_quiver_consensus_1225161_1226444

50. 3-Hydroxykynurenamine:oxygen oxidoreductase(deaminating)(flavin-containing) (rxn03358_c0), EC 1.4.3.4, 1.4.3.9
   O2 + 3-Hydroxykynurenamine => H2O2 + NH3 + Quinoline-4,8-diol  (cytosol)
   Genes: gnl_DSMZ_unitig_0_quiver_consensus_1225161_1226444

51. 5-Hydroxykynurenamine:oxygen oxidoreductase(deaminating)(flavin-containing) (rxn03359_c0), EC 1.4.3.4, 1.4.3.9
   O2 + 5-Hydroxykynurenamine => H2O2 + NH3 + Quinoline-4,6-diol  (cytosol)
   Genes: gnl_DSMZ_unitig_0_quiver_consensus_1225161_1226444

52. Chloroacetaldehyde:NAD+ oxidoreductase (rxn03598_c0), EC 1.2.1.3, 1.1.1.70
   H2O + NAD + 2-Chloroethanal <=> 2 H+ + NADH + Chloroacetic acid  (cytosol)
   Genes: gnl_DSMZ_unitig_0_quiver_consensus_1021411_1022826 or gnl_DSMZ_unitig_0_quiver_consensus_1032980_1034398 or gnl_DSMZ_unitig_0_quiver_consensus_1567961_1566486 or gnl_DSMZ_unitig_0_quiver_consensus_2879809_2881311 or gnl_DSMZ_unitig_0_quiver_consensus_3071914_3070475

53. 3-Methylbutanol:NAD(P) oxidoreductase (rxn03955_c0), EC 1.1.1.1
   NAD + Isoamyl alcohol <=> H+ + NADH + 3-Methylbutanal  (cytosol)
   Genes: gnl_DSMZ_unitig_0_quiver_consensus_2879521_2878382

54. Aldehyde:NAD+ oxidoreductase (rxn04234_c0), EC 1.2.1.3, 1.1.1.70
   H2O + NAD + Perillaldehyde <=> 2 H+ + NADH + Perillic acid  (cytosol)
   Genes: gnl_DSMZ_unitig_0_quiver_consensus_1021411_1022826 or gnl_DSMZ_unitig_0_quiver_consensus_1032980_1034398 or gnl_DSMZ_unitig_0_quiver_consensus_1567961_1566486 or gnl_DSMZ_unitig_0_quiver_consensus_2879809_2881311 or gnl_DSMZ_unitig_0_quiver_consensus_3071914_3070475

55. 1-hydroxymethylnaphthalene:NAD+ oxidoreductase (rxn04726_c0), EC 1.1.1.1
   NAD + 1-Naphthalenemethanol <=> H+ + NADH + 1-Naphthaldehyde  (cytosol)
   Genes: gnl_DSMZ_unitig_0_quiver_consensus_2879521_2878382

56. (2-naphthyl)methanol:NAD+ oxidoreductase (rxn04736_c0), EC 1.1.1.1
   NAD + (2-Naphthyl)methanol <=> H+ + NADH + 2-Naphthaldehyde  (cytosol)
   Genes: gnl_DSMZ_unitig_0_quiver_consensus_2879521_2878382

57. Trichloroethanol:NAD+ oxidoreductase (rxn04908_c0), EC 1.1.1.1
   H+ + NADH + Chloral hydrate => H2O + NAD + Trichloroethanol  (cytosol)
   Genes: gnl_DSMZ_unitig_0_quiver_consensus_2879521_2878382

58. UDP-glucuronate beta-D-glucuronosyltransferase (rxn04909_c0), EC 2.4.1.17
   UDPglucuronate + Trichloroethanol <=> UDP + Urochloralic acid  (cytosol)
   Genes: gnl_DSMZ_unitig_0_quiver_consensus_2146818_2147885

59. 3'-Phosphoadenylylsulfate:phenol sulfotransferase (rxn05946_c0), EC 2.8.2.1
   3-phosphoadenylylsulfate + Phenol => H+ + Adenosine 3-5-bisphosphate + Arylsulfate  (cytosol)

60. 1-octanal dehydrogenase (NAD+) (rxn09975_c0), EC 1.2.1.3, 1.1.1.70
   H2O + NAD + octanal <=> 2 H+ + NADH + octanoate  (cytosol)
   Genes: gnl_DSMZ_unitig_0_quiver_consensus_1021411_1022826 or gnl_DSMZ_unitig_0_quiver_consensus_1032980_1034398 or gnl_DSMZ_unitig_0_quiver_consensus_1567961_1566486 or gnl_DSMZ_unitig_0_quiver_consensus_2879809_2881311 or gnl_DSMZ_unitig_0_quiver_consensus_3071914_3070475

61. fatty aldehyde dehydrogenase (rxn19124_c0), EC 1.2.1.3, 1.1.1.70
   H2O + NAD + 1-Octanal <=> 2 H+ + NADH + octanoate  (cytosol)
   Genes: gnl_DSMZ_unitig_0_quiver_consensus_1021411_1022826 or gnl_DSMZ_unitig_0_quiver_consensus_1032980_1034398 or gnl_DSMZ_unitig_0_quiver_consensus_1567961_1566486 or gnl_DSMZ_unitig_0_quiver_consensus_2879809_2881311 or gnl_DSMZ_unitig_0_quiver_consensus_3071914_3070475

62. rxn11787 (rxn11787_c0), EC 2.4.1.17
   UDPglucuronate + SN-38 <=> UDP + SN-38G  (cytosol)
   Genes: gnl_DSMZ_unitig_0_quiver_consensus_2146818_2147885

63. rxn11789 (rxn11789_c0), EC 2.4.1.17
   UDPglucuronate + Codeine <=> UDP + Codeine-6-glucuronide  (cytosol)
   Genes: gnl_DSMZ_unitig_0_quiver_consensus_2146818_2147885

64. rxn11790 (rxn11790_c0), EC 2.4.1.17
   UDPglucuronate + Morphine <=> UDP + Morphine-3-glucuronide  (cytosol)
   Genes: gnl_DSMZ_unitig_0_quiver_consensus_2146818_2147885

65. rxn11791 (rxn11791_c0), EC 2.4.1.17
   UDPglucuronate + Morphine <=> UDP + Morphine-6-glucuronide  (cytosol)
   Genes: gnl_DSMZ_unitig_0_quiver_consensus_2146818_2147885

66. alcophosphamide:NAD+ oxidoreductase (rxn11809_c0), EC 1.1.1.1
   H+ + NADH + Aldophosphamide <=> NAD + Alcophosphamide  (cytosol)
   Genes: gnl_DSMZ_unitig_0_quiver_consensus_2879521_2878382

67. 2-phenyl-1,3-propanediol monocarbamate:NAD+ oxidoreductase (rxn11834_c0), EC 1.1.1.1
   NAD + 2-Phenyl-1,3-propanediol monocarbamate <=> H+ + NADH + 3-Carbamoyl-2-phenylpropionaldehyde  (cytosol)
   Genes: gnl_DSMZ_unitig_0_quiver_consensus_2879521_2878382

68. 4-hydroxy-5-phenyltetrahydro-1,3-oxazin-2-one:NAD+ oxidoreductase (rxn11838_c0), EC 1.1.1.1
   NAD + 4-Hydroxy-5-phenyltetrahydro-1,3-oxazin-2-one <=> H+ + NADH + 5-Phenyl-1,3-oxazinane-2,4-dione  (cytosol)
   Genes: gnl_DSMZ_unitig_0_quiver_consensus_2879521_2878382

69. didemethylcitalopram:oxygen oxidoreductase(deaminating)(flavin-containing) (rxn11875_c0), EC 1.4.3.4, 1.4.3.9
   H2O + O2 + Didemethylcitalopram => H2O2 + NH3 + Citalopram aldehyde  (cytosol)
   Genes: gnl_DSMZ_unitig_0_quiver_consensus_1225161_1226444

70. Citalopram:oxygen oxidoreductase(deaminating)(flavin-containing) (rxn12038_c0), EC 1.4.3.4, 1.4.3.9
   H2O + O2 + Citalopram => H2O2 + Citalopram aldehyde + (CH3)2NH  (cytosol)
   Genes: gnl_DSMZ_unitig_0_quiver_consensus_1225161_1226444

71. Demethylcitalopram:oxygen oxidoreductase(deaminating)(flavin-containing) (rxn12039_c0), EC 1.4.3.4, 1.4.3.9
   H2O + O2 + Demethylcitalopram => H2O2 + Methanamine + Citalopram aldehyde  (cytosol)
   Genes: gnl_DSMZ_unitig_0_quiver_consensus_1225161_1226444

72. UDPglucuronate beta-D-glucuronosyltransferase (acceptor-unspecific) (rxn14014_c0), EC 2.4.1.17
   UDPglucuronate + ROH <=> UDP + Glucuronide  (cytosol)
   Genes: gnl_DSMZ_unitig_0_quiver_consensus_2146818_2147885

73. trans-3-Chloro-2-propene-1-ol:NAD+ oxidoreductase (rxn14054_c0), EC 1.1.1.1
   NAD + trans-3-Chloro-2-propene-1-ol <=> H+ + NADH + 3-Chloroallyl aldehyde  (cytosol)
   Genes: gnl_DSMZ_unitig_0_quiver_consensus_2879521_2878382

74. cis-3-Chloro-2-propene-1-ol:NAD+ oxidoreductase (rxn14089_c0), EC 1.1.1.1
   NAD + cis-3-Chloro-2-propene-1-ol <=> H+ + NADH + cis-3-Chloroallyl aldehyde  (cytosol)
   Genes: gnl_DSMZ_unitig_0_quiver_consensus_2879521_2878382

75. UDP-glucuronate glucuronohydrolase (rxn14144_c0), EC 2.4.1.17
   H2O + UDPglucuronate => UDP + Glucuronate  (cytosol)
   Genes: gnl_DSMZ_unitig_0_quiver_consensus_2146818_2147885

76. UDP-glucuronate glucuronohydrolase (rxn15770_c0), EC 2.4.1.17
   H2O + UDPglucuronate => UDP + beta-D-Glucuronic acid  (cytosol)
   Genes: gnl_DSMZ_unitig_0_quiver_consensus_2146818_2147885

77. R09426 (rxn16263_c0), EC 2.4.1.17
   UDPglucuronate + 4-(Methylnitrosamino)-1-(3-pyridyl)-1-butanol <=> UDP + 4-(Methylnitrosamino)-1-(3-pyridyl)-1-butanol glucuronide  (cytosol)
   Genes: gnl_DSMZ_unitig_0_quiver_consensus_2146818_2147885

78. R09427 (rxn16264_c0), EC 2.4.1.17
   H+ + UDPglucuronate + 4-(Methylnitrosamino)-1-(3-pyridyl)-1-butanol <=> UDP + NNAL-N-glucuronide  (cytosol)
   Genes: gnl_DSMZ_unitig_0_quiver_consensus_2146818_2147885

79. 3-Butyn-1-al:NAD+ oxidoreductase (rxn33160_c0), EC 1.2.1.3, 1.1.1.70
   H2O + NAD + 3-Butyn-1-al <=> 2 H+ + NADH + 3-Butynoate  (cytosol)
   Genes: gnl_DSMZ_unitig_0_quiver_consensus_1021411_1022826 or gnl_DSMZ_unitig_0_quiver_consensus_1032980_1034398 or gnl_DSMZ_unitig_0_quiver_consensus_1567961_1566486 or gnl_DSMZ_unitig_0_quiver_consensus_2879809_2881311 or gnl_DSMZ_unitig_0_quiver_consensus_3071914_3070475

Genes: gnl_DSMZ_unitig_0_quiver_consensus_1021411_1022826, gnl_DSMZ_unitig_0_quiver_consensus_1032980_1034398, gnl_DSMZ_unitig_0_quiver_consensus_1567961_1566486, gnl_DSMZ_unitig_0_quiver_consensus_2459018_2457528, gnl_DSMZ_unitig_0_quiver_consensus_2879809_2881311, gnl_DSMZ_unitig_0_quiver_consensus_3071914_3070475, gnl_DSMZ_unitig_0_quiver_consensus_3193510_3192083, gnl_DSMZ_unitig_0_quiver_consensus_1021363_1022832, gnl_DSMZ_unitig_0_quiver_consensus_2459042_2457567, gnl_DSMZ_unitig_0_quiver_consensus_2879521_2878382, gnl_DSMZ_unitig_0_quiver_consensus_1021417_1022817, gnl_DSMZ_unitig_0_quiver_consensus_3015558_3014731, gnl_DSMZ_unitig_0_quiver_consensus_3145534_3146394, gnl_DSMZ_unitig_0_quiver_consensus_251566_252099, gnl_DSMZ_unitig_0_quiver_consensus_1225161_1226444, gnl_DSMZ_unitig_0_quiver_consensus_2146818_2147885, gnl_DSMZ_unitig_0_quiver_consensus_2871294_2872535, gnl_DSMZ_unitig_0_quiver_consensus_1032977_1034404, gnl_DSMZ_unitig_0_quiver_consensus_1567967_1566525